Selenium Metabolism (SMP0464438)

Organism: Bacteroides coprophilus DSM 18228 = JCM 13818
Category: Metabolite Pathway / Metabolic
Propagated by homology from SMP0001908

Description:
The selenium metabolism begins with the introduction of selenate and selenite to the cytosol through a sulphate permease system. Once in the cell, selenate can be reduced to selenite through nitrate reductases A and Z. Selenite then interacts with glutathione and 2 hydrogen ions resulting in the release of 2 water molecules, a hydroxide molecule, a glutathione disulfide and a selenodiglutathione. The latter compound then reacts with NADPH+H resulting in the release of a NADP, a glutathione and a glutathioselenol. Glutathiolselenol can then be oxidize resulting in a a glutathiolselenol ion which can then interact with a water molecule resulting in a release of glutathion and selenium Glutathiolselenol can also react with NADPH and hydrogen ion resulting in a release of glutathione, NADP, a hydroxide molecule and a hydrogen selenide. This compound can react in a reversible reaction by being oxidized resulting in a hydrogen selenide ion . This compound can then be phosphorylated by interacting with an ATP and releasing a AMP, a phosphate and a selenophosphate.